84030.0 (lanl/friendlyNets): Glycerophospholipid metabolism
Organism: Lacrimispora saccharolytica
6 reactions and 6 genes.
The model file names no subsystems; reactions are grouped by the subsystem or pathway that their identifiers have in BiGG, VMH, KEGG or MetaCyc, so a group may be only a fragment of its pathway.

1. sn-Glycero-3-phosphocholine glycerophosphohydrolase, EC 3.1.4.2, 3.1.4.46
   Glycerophosphocholine + H2O → Choline + H+ + Glycerol-3-phosphate  (cytosol)
   Genes: QRV19329.1 or QRV19319.1

2. sn-Glycerol-3-phosphate:NADP+ 2-oxidoreductase, EC 1.1.1.94
   NADP + Glycerol-3-phosphate ⇌ Glycerone-phosphate + NADPH + H+  (cytosol)
   Genes: QRV21096.1

3. sn-Glycerol-3-phosphate:NAD+ 2-oxidoreductase, EC 1.1.1.8, 1.1.1.94
   NAD + Glycerol-3-phosphate ⇌ NADH + H+ + Glycerone-phosphate  (cytosol)
   Genes: QRV21096.1

4. CTP:sn-glycerol-3-phosphate cytidylyltransferase, EC 2.7.7.39
   CTP + Glycerol-3-phosphate → PPi + CDPglycerol  (cytosol)

5. sn-Glycero-3-phosphoethanolamine glycerophosphohydrolase, EC 3.1.4.2, 3.1.4.46
   H2O + Glycerophosphoethanolamine → H+ + Glycerol-3-phosphate + Aminoethanol  (cytosol)
   Genes: QRV19329.1 or QRV19319.1

6. ethanolamine ammonia-lyase (acetaldehyde-forming), EC 4.3.1.7
   Aminoethanol → Acetaldehyde + NH3  (cytosol)
   Genes: QRV22073.1 or QRV21612.1 or QRV21613.1

Genes: QRV22073.1, QRV21612.1, QRV21613.1, QRV21096.1, QRV19329.1, QRV19319.1